Propanoate metabolism in Latilactobacillus sakei
Subsystem of Lactobacillus sakei strain MFPB16A1401 (Tjmoutinho/Lactobacillus), a genome-scale metabolic model of Latilactobacillus sakei. It holds 9 reactions and 11 genes.
The model file names no subsystems; reactions are grouped by the subsystem or pathway that their identifiers have in BiGG, VMH, KEGG or MetaCyc, so a group may be only a fragment of its pathway.

1. Malonyl-CoA:pyruvate carboxytransferase (rxn00258_c), EC 2.1.3.1
   Pyruvate + Malonyl-CoA <-> Acetyl-CoA + Oxaloacetate  (cytosol)
   Genes: 1599__SBML_DOTFSBML_DOT__peg_._1029

2. (S)-2-Methyl-3-oxopropanoyl-CoA:pyruvate carboxyltransferase (rxn00678_c), EC 2.1.3.1
   Pyruvate + D-methylmalonyl-CoA <-> Oxaloacetate + Propionyl-CoA  (cytosol)
   Genes: 1599__SBML_DOTFSBML_DOT__peg_._1029

3. propanoyl-CoA:formate C-propanoyltransferase (rxn04794_c), EC 2.3.1.-, 2.3.1.54
   CoA + 2-Oxobutyrate <-> Formate + Propionyl-CoA  (cytosol)
   Genes: 1599__SBML_DOTFSBML_DOT__peg_._1051

4. propanoyl-CoA:phosphate propanoyltransferase (rxn00670_c), EC 2.3.1.-, 2.3.1.222, 2.3.1.8
   Phosphate + Propionyl-CoA <-> CoA + Propionyl phosphate  (cytosol)
   Genes: 1599__SBML_DOTFSBML_DOT__peg_._1409

5. ATP:propanoate phosphotransferase (rxn00985_c), EC 2.7.2.1, 2.7.2.15
   ATP + Propionate <-> ADP + Propionyl phosphate  (cytosol)
   Genes: 1599__SBML_DOTFSBML_DOT__peg_._1364 or 1599__SBML_DOTFSBML_DOT__peg_._1757 or 1599__SBML_DOTFSBML_DOT__peg_._187

6. glycerone-phosphate phosphate-lyase (methylglyoxal-forming) (rxn00748_c), EC 4.2.3.3
   Glycerone-phosphate -> Phosphate + 2-Oxopropanal  (cytosol)
   Genes: 1599__SBML_DOTFSBML_DOT__peg_._1246

7. (S)-Methylmalonyl-CoA hydrolase (rxn01995_c), EC 3.1.2.17
   H2O + D-methylmalonyl-CoA <-> CoA + H+ + Methylmalonate  (cytosol)
   Genes: 1599__SBML_DOTFSBML_DOT__peg_._714

8. Propane-1,3-diol:NAD+ 1-oxidoreductase (rxn01710_c), EC 1.1.1.1, 1.1.1.202
   NADH + H+ + Propanal <-> NAD + Optal  (cytosol)
   Genes: 1599__SBML_DOTFSBML_DOT__peg_._115

9. 2-Hydroxybutyrate:NAD+ oxidoreductase (rxn00741_c), EC 1.1.1.27
   NAD + 2-Hydroxybutyrate <-> NADH + H+ + 2-Oxobutyrate  (cytosol)
   Genes: 1599__SBML_DOTFSBML_DOT__peg_._1690 or 1599__SBML_DOTFSBML_DOT__peg_._458

Genes: 1599__SBML_DOTFSBML_DOT__peg_._1029, 1599__SBML_DOTFSBML_DOT__peg_._1051, 1599__SBML_DOTFSBML_DOT__peg_._1246, 1599__SBML_DOTFSBML_DOT__peg_._1409, 1599__SBML_DOTFSBML_DOT__peg_._1364, 1599__SBML_DOTFSBML_DOT__peg_._1757, 1599__SBML_DOTFSBML_DOT__peg_._187, 1599__SBML_DOTFSBML_DOT__peg_._714, 1599__SBML_DOTFSBML_DOT__peg_._115, 1599__SBML_DOTFSBML_DOT__peg_._1690, 1599__SBML_DOTFSBML_DOT__peg_._458